Isoquinoline alkaloid biosynthesis in Bacillus cereus AH1134
Subsystem of AGORA2 Bacillus cereus AH1134, a genome-scale metabolic model of Bacillus cereus AH1134, version 2.01. It holds 3 reactions and 4 genes.

1. S-Adenosyl-L-methionine:unsaturated-phospholipid methyltransferase (SALMMT)
   S-Adenosyl-L-methionine + Phospholipid olefinic fatty acid <=> S-Adenosyl-L-homocysteine + H+ + Phospholipid methylene fatty acid  (cytosol)
   Genes: BCAH1134_RS17580 or WP_001187674.1

2. S-Adenosyl-L-methionine: Avermectin B2a aglycone methyltransferase (SAMAMAMT)
   Avermectin B2a aglycone + S-Adenosyl-L-methionine <=> S-Adenosyl-L-homocysteine + Avermectin A2a aglycone + H+  (cytosol)
   Genes: BCAH1134_RS04520 or WP_000444386.1

3. S-adenosyl-L-homocysteine:Norgalanthamine N-methyltransferase (SAMCYSMT)
   S-Adenosyl-L-methionine + Epinorgalanthamine <=> S-Adenosyl-L-homocysteine + Galanthamine + H+  (cytosol)
   Genes: BCAH1134_RS04520 or WP_000444386.1

Genes: BCAH1134_RS17580, WP_001187674.1, BCAH1134_RS04520, WP_000444386.1